Reactions with no subsystem in an organism that the file does not name (part 7 of 17)
Subsystem of ecModel_batch (Yeast-Species-GEMs, ec_yHMPu5000034710_Kluyveromyces_dobzhanskii_GEM), a genome-scale metabolic model of an organism that the file does not name. It holds 3327 reactions and 607 genes.

1301. IPC transport (r_1853)
   inositol-P-ceramide B' (C24) [Golgi] => inositol-P-ceramide B' (C24) [endoplasmic reticulum]

1302. IPC transport (reversible) (r_1853_REV)
   inositol-P-ceramide B' (C24) [endoplasmic reticulum] => inositol-P-ceramide B' (C24) [Golgi]

1303. diglyceride (1-16:0, 2-16:1) transport, ER membrane-Golgi membrane (reversible) (r_3789_REV)
   diglyceride (1-16:0, 2-16:1) [Golgi membrane] => diglyceride (1-16:0, 2-16:1) [endoplasmic reticulum membrane]

1304. diglyceride (1-16:0, 2-16:1) transport, ER membrane-Golgi membrane (r_3789)
   diglyceride (1-16:0, 2-16:1) [endoplasmic reticulum membrane] => diglyceride (1-16:0, 2-16:1) [Golgi membrane]

1305. diglyceride (1-16:0, 2-16:1) [endoplasmic reticulum membrane] SLIME rxn (r_4088)
   diglyceride (1-16:0, 2-16:1) [endoplasmic reticulum membrane] => 0.568922 diglyceride backbone [endoplasmic reticulum membrane] + 0.256429 C16:0 chain [cytoplasm] + 0.254413 C16:1 chain [cytoplasm]

1306. diglyceride transport (r_4058)
   diglyceride backbone [endoplasmic reticulum membrane] => diglyceride backbone [cytoplasm]

1307. diglyceride (1-16:0, 2-16:1) transport, cytoplasm-ER membrane (reversible) (r_3554_REV)
   diglyceride (1-16:0, 2-16:1) [endoplasmic reticulum membrane] => diglyceride (1-16:0, 2-16:1) [cytoplasm]

1308. diglyceride (1-16:0, 2-16:1) transport, cytoplasm-ER membrane (r_3554)
   diglyceride (1-16:0, 2-16:1) [cytoplasm] => diglyceride (1-16:0, 2-16:1) [endoplasmic reticulum membrane]

1309. diglyceride (1-16:0, 2-16:1) transport, cytoplasm-lipid particle (r_3588)
   diglyceride (1-16:0, 2-16:1) [cytoplasm] => diglyceride (1-16:0, 2-16:1) [lipid particle]

1310. diglyceride (1-16:0, 2-16:1) transport, cytoplasm-lipid particle (reversible) (r_3588_REV)
   diglyceride (1-16:0, 2-16:1) [lipid particle] => diglyceride (1-16:0, 2-16:1) [cytoplasm]

1311. diglyceride (1-16:0, 2-16:1) transport, nucleus-cytoplasm (reversible) (r_3640_REV)
   diglyceride (1-16:0, 2-16:1) [cytoplasm] => diglyceride (1-16:0, 2-16:1) [nucleus]

1312. diglyceride (1-16:0, 2-16:1) transport, nucleus-cytoplasm (r_3640)
   diglyceride (1-16:0, 2-16:1) [nucleus] => diglyceride (1-16:0, 2-16:1) [cytoplasm]

1313. diglyceride (1-16:0, 2-16:1) transport, mitochondrial membrane-cytoplasm (reversible) (r_3672_REV)
   diglyceride (1-16:0, 2-16:1) [cytoplasm] => diglyceride (1-16:0, 2-16:1) [mitochondrial membrane]

1314. diglyceride (1-16:0, 2-16:1) transport, mitochondrial membrane-cytoplasm (r_3672)
   diglyceride (1-16:0, 2-16:1) [mitochondrial membrane] => diglyceride (1-16:0, 2-16:1) [cytoplasm]

1315. IPC synthase (PI (1-16:1, 2-16:1) ceramide-2' (C24)) (r_3445), EC 2.-.-.-
   ceramide-2' (C24) [Golgi] + 1-phosphatidyl-1D-myo-inositol (1-16:1, 2-16:1) [Golgi membrane] => inositol-P-ceramide B' (C24) [Golgi] + diglyceride (1-16:1, 2-16:1) [Golgi membrane]
   Genes: KEI1 and AUR1

1316. diglyceride (1-16:1, 2-16:1) transport, ER membrane-Golgi membrane (reversible) (r_3790_REV)
   diglyceride (1-16:1, 2-16:1) [Golgi membrane] => diglyceride (1-16:1, 2-16:1) [endoplasmic reticulum membrane]

1317. diglyceride (1-16:1, 2-16:1) transport, ER membrane-Golgi membrane (r_3790)
   diglyceride (1-16:1, 2-16:1) [endoplasmic reticulum membrane] => diglyceride (1-16:1, 2-16:1) [Golgi membrane]

1318. diglyceride (1-16:1, 2-16:1) [endoplasmic reticulum membrane] SLIME rxn (r_4090)
   diglyceride (1-16:1, 2-16:1) [endoplasmic reticulum membrane] => 0.56489 diglyceride backbone [endoplasmic reticulum membrane] + 0.508826 C16:1 chain [cytoplasm]

1319. diglyceride (1-16:1, 2-16:1) transport, cytoplasm-ER membrane (reversible) (r_3555_REV)
   diglyceride (1-16:1, 2-16:1) [endoplasmic reticulum membrane] => diglyceride (1-16:1, 2-16:1) [cytoplasm]

1320. diglyceride (1-16:1, 2-16:1) transport, cytoplasm-ER membrane (r_3555)
   diglyceride (1-16:1, 2-16:1) [cytoplasm] => diglyceride (1-16:1, 2-16:1) [endoplasmic reticulum membrane]

1321. diglyceride (1-16:1, 2-16:1) transport, cytoplasm-lipid particle (r_3589)
   diglyceride (1-16:1, 2-16:1) [cytoplasm] => diglyceride (1-16:1, 2-16:1) [lipid particle]

1322. diglyceride (1-16:1, 2-16:1) transport, cytoplasm-lipid particle (reversible) (r_3589_REV)
   diglyceride (1-16:1, 2-16:1) [lipid particle] => diglyceride (1-16:1, 2-16:1) [cytoplasm]

1323. diglyceride (1-16:1, 2-16:1) transport, nucleus-cytoplasm (reversible) (r_3641_REV)
   diglyceride (1-16:1, 2-16:1) [cytoplasm] => diglyceride (1-16:1, 2-16:1) [nucleus]

1324. diglyceride (1-16:1, 2-16:1) transport, nucleus-cytoplasm (r_3641)
   diglyceride (1-16:1, 2-16:1) [nucleus] => diglyceride (1-16:1, 2-16:1) [cytoplasm]

1325. diglyceride (1-16:1, 2-16:1) transport, mitochondrial membrane-cytoplasm (reversible) (r_3673_REV)
   diglyceride (1-16:1, 2-16:1) [cytoplasm] => diglyceride (1-16:1, 2-16:1) [mitochondrial membrane]

1326. diglyceride (1-16:1, 2-16:1) transport, mitochondrial membrane-cytoplasm (r_3673)
   diglyceride (1-16:1, 2-16:1) [mitochondrial membrane] => diglyceride (1-16:1, 2-16:1) [cytoplasm]

1327. IPC synthase (PI (1-18:0, 2-16:1) ceramide-2' (C24)) (r_3446), EC 2.-.-.-
   ceramide-2' (C24) [Golgi] + 1-phosphatidyl-1D-myo-inositol (1-18:0, 2-16:1) [Golgi membrane] => inositol-P-ceramide B' (C24) [Golgi] + diglyceride (1-18:0, 2-16:1) [Golgi membrane]
   Genes: KEI1 and AUR1

1328. diglyceride (1-18:0, 2-16:1) transport, ER membrane-Golgi membrane (reversible) (r_3791_REV)
   diglyceride (1-18:0, 2-16:1) [Golgi membrane] => diglyceride (1-18:0, 2-16:1) [endoplasmic reticulum membrane]

1329. diglyceride (1-18:0, 2-16:1) transport, ER membrane-Golgi membrane (r_3791)
   diglyceride (1-18:0, 2-16:1) [endoplasmic reticulum membrane] => diglyceride (1-18:0, 2-16:1) [Golgi membrane]

1330. diglyceride (1-18:0, 2-16:1) [endoplasmic reticulum membrane] SLIME rxn (r_4092)
   diglyceride (1-18:0, 2-16:1) [endoplasmic reticulum membrane] => 0.59496 diglyceride backbone [endoplasmic reticulum membrane] + 0.254413 C16:1 chain [cytoplasm] + 0.284483 C18:0 chain [cytoplasm]

1331. diglyceride (1-18:0, 2-16:1) transport, cytoplasm-ER membrane (reversible) (r_3556_REV)
   diglyceride (1-18:0, 2-16:1) [endoplasmic reticulum membrane] => diglyceride (1-18:0, 2-16:1) [cytoplasm]

1332. diglyceride (1-18:0, 2-16:1) transport, cytoplasm-ER membrane (r_3556)
   diglyceride (1-18:0, 2-16:1) [cytoplasm] => diglyceride (1-18:0, 2-16:1) [endoplasmic reticulum membrane]

1333. diglyceride (1-18:0, 2-16:1) transport, cytoplasm-lipid particle (r_3590)
   diglyceride (1-18:0, 2-16:1) [cytoplasm] => diglyceride (1-18:0, 2-16:1) [lipid particle]

1334. diglyceride (1-18:0, 2-16:1) transport, cytoplasm-lipid particle (reversible) (r_3590_REV)
   diglyceride (1-18:0, 2-16:1) [lipid particle] => diglyceride (1-18:0, 2-16:1) [cytoplasm]

1335. diglyceride (1-18:0, 2-16:1) transport, nucleus-cytoplasm (reversible) (r_3642_REV)
   diglyceride (1-18:0, 2-16:1) [cytoplasm] => diglyceride (1-18:0, 2-16:1) [nucleus]

1336. diglyceride (1-18:0, 2-16:1) transport, nucleus-cytoplasm (r_3642)
   diglyceride (1-18:0, 2-16:1) [nucleus] => diglyceride (1-18:0, 2-16:1) [cytoplasm]

1337. diglyceride (1-18:0, 2-16:1) transport, mitochondrial membrane-cytoplasm (reversible) (r_3674_REV)
   diglyceride (1-18:0, 2-16:1) [cytoplasm] => diglyceride (1-18:0, 2-16:1) [mitochondrial membrane]

1338. diglyceride (1-18:0, 2-16:1) transport, mitochondrial membrane-cytoplasm (r_3674)
   diglyceride (1-18:0, 2-16:1) [mitochondrial membrane] => diglyceride (1-18:0, 2-16:1) [cytoplasm]

1339. IPC synthase (PI (1-18:1, 2-16:1) ceramide-2' (C24)) (r_3447), EC 2.-.-.-
   ceramide-2' (C24) [Golgi] + 1-phosphatidyl-1D-myo-inositol (1-18:1, 2-16:1) [Golgi membrane] => inositol-P-ceramide B' (C24) [Golgi] + diglyceride (1-18:1, 2-16:1) [Golgi membrane]
   Genes: KEI1 and AUR1

1340. diglyceride (1-18:1, 2-16:1) transport, ER membrane-Golgi membrane (reversible) (r_3792_REV)
   diglyceride (1-18:1, 2-16:1) [Golgi membrane] => diglyceride (1-18:1, 2-16:1) [endoplasmic reticulum membrane]

1341. diglyceride (1-18:1, 2-16:1) transport, ER membrane-Golgi membrane (r_3792)
   diglyceride (1-18:1, 2-16:1) [endoplasmic reticulum membrane] => diglyceride (1-18:1, 2-16:1) [Golgi membrane]

1342. diglyceride (1-18:1, 2-16:1) [endoplasmic reticulum membrane] SLIME rxn (r_4094)
   diglyceride (1-18:1, 2-16:1) [endoplasmic reticulum membrane] => 0.592944 diglyceride backbone [endoplasmic reticulum membrane] + 0.254413 C16:1 chain [cytoplasm] + 0.282467 C18:1 chain [cytoplasm]

1343. diglyceride (1-18:1, 2-16:1) transport, cytoplasm-ER membrane (reversible) (r_3557_REV)
   diglyceride (1-18:1, 2-16:1) [endoplasmic reticulum membrane] => diglyceride (1-18:1, 2-16:1) [cytoplasm]

1344. diglyceride (1-18:1, 2-16:1) transport, cytoplasm-ER membrane (r_3557)
   diglyceride (1-18:1, 2-16:1) [cytoplasm] => diglyceride (1-18:1, 2-16:1) [endoplasmic reticulum membrane]

1345. diglyceride (1-18:1, 2-16:1) transport, cytoplasm-lipid particle (r_3591)
   diglyceride (1-18:1, 2-16:1) [cytoplasm] => diglyceride (1-18:1, 2-16:1) [lipid particle]

1346. diglyceride (1-18:1, 2-16:1) transport, cytoplasm-lipid particle (reversible) (r_3591_REV)
   diglyceride (1-18:1, 2-16:1) [lipid particle] => diglyceride (1-18:1, 2-16:1) [cytoplasm]

1347. diglyceride (1-18:1, 2-16:1) transport, nucleus-cytoplasm (reversible) (r_3643_REV)
   diglyceride (1-18:1, 2-16:1) [cytoplasm] => diglyceride (1-18:1, 2-16:1) [nucleus]

1348. diglyceride (1-18:1, 2-16:1) transport, nucleus-cytoplasm (r_3643)
   diglyceride (1-18:1, 2-16:1) [nucleus] => diglyceride (1-18:1, 2-16:1) [cytoplasm]

1349. diglyceride (1-18:1, 2-16:1) transport, mitochondrial membrane-cytoplasm (reversible) (r_3675_REV)
   diglyceride (1-18:1, 2-16:1) [cytoplasm] => diglyceride (1-18:1, 2-16:1) [mitochondrial membrane]

1350. diglyceride (1-18:1, 2-16:1) transport, mitochondrial membrane-cytoplasm (r_3675)
   diglyceride (1-18:1, 2-16:1) [mitochondrial membrane] => diglyceride (1-18:1, 2-16:1) [cytoplasm]

1351. IPC synthase (PI (1-16:0, 2-18:1) ceramide-2' (C24)) (r_3448), EC 2.-.-.-
   ceramide-2' (C24) [Golgi] + 1-phosphatidyl-1D-myo-inositol (1-16:0, 2-18:1) [Golgi membrane] => inositol-P-ceramide B' (C24) [Golgi] + diglyceride (1-16:0, 2-18:1) [Golgi membrane]
   Genes: KEI1 and AUR1

1352. diglyceride (1-16:0, 2-18:1) transport, ER membrane-Golgi membrane (reversible) (r_3793_REV)
   diglyceride (1-16:0, 2-18:1) [Golgi membrane] => diglyceride (1-16:0, 2-18:1) [endoplasmic reticulum membrane]

1353. diglyceride (1-16:0, 2-18:1) transport, ER membrane-Golgi membrane (r_3793)
   diglyceride (1-16:0, 2-18:1) [endoplasmic reticulum membrane] => diglyceride (1-16:0, 2-18:1) [Golgi membrane]

1354. diglyceride (1-16:0, 2-18:1) [endoplasmic reticulum membrane] SLIME rxn (r_4089)
   diglyceride (1-16:0, 2-18:1) [endoplasmic reticulum membrane] => 0.59496 diglyceride backbone [endoplasmic reticulum membrane] + 0.256429 C16:0 chain [cytoplasm] + 0.282467 C18:1 chain [cytoplasm]

1355. diglyceride (1-16:0, 2-18:1) transport, cytoplasm-ER membrane (reversible) (r_3558_REV)
   diglyceride (1-16:0, 2-18:1) [endoplasmic reticulum membrane] => diglyceride (1-16:0, 2-18:1) [cytoplasm]

1356. diglyceride (1-16:0, 2-18:1) transport, cytoplasm-ER membrane (r_3558)
   diglyceride (1-16:0, 2-18:1) [cytoplasm] => diglyceride (1-16:0, 2-18:1) [endoplasmic reticulum membrane]

1357. diglyceride (1-16:0, 2-18:1) transport, cytoplasm-lipid particle (r_3592)
   diglyceride (1-16:0, 2-18:1) [cytoplasm] => diglyceride (1-16:0, 2-18:1) [lipid particle]

1358. diglyceride (1-16:0, 2-18:1) transport, cytoplasm-lipid particle (reversible) (r_3592_REV)
   diglyceride (1-16:0, 2-18:1) [lipid particle] => diglyceride (1-16:0, 2-18:1) [cytoplasm]

1359. diglyceride (1-16:0, 2-18:1) transport, nucleus-cytoplasm (reversible) (r_3644_REV)
   diglyceride (1-16:0, 2-18:1) [cytoplasm] => diglyceride (1-16:0, 2-18:1) [nucleus]

1360. diglyceride (1-16:0, 2-18:1) transport, nucleus-cytoplasm (r_3644)
   diglyceride (1-16:0, 2-18:1) [nucleus] => diglyceride (1-16:0, 2-18:1) [cytoplasm]

1361. diglyceride (1-16:0, 2-18:1) transport, mitochondrial membrane-cytoplasm (reversible) (r_3676_REV)
   diglyceride (1-16:0, 2-18:1) [cytoplasm] => diglyceride (1-16:0, 2-18:1) [mitochondrial membrane]

1362. diglyceride (1-16:0, 2-18:1) transport, mitochondrial membrane-cytoplasm (r_3676)
   diglyceride (1-16:0, 2-18:1) [mitochondrial membrane] => diglyceride (1-16:0, 2-18:1) [cytoplasm]

1363. IPC synthase (PI (1-16:1, 2-18:1) ceramide-2' (C24)) (r_3449), EC 2.-.-.-
   ceramide-2' (C24) [Golgi] + 1-phosphatidyl-1D-myo-inositol (1-16:1, 2-18:1) [Golgi membrane] => inositol-P-ceramide B' (C24) [Golgi] + diglyceride (1-16:1, 2-18:1) [Golgi membrane]
   Genes: KEI1 and AUR1

1364. diglyceride (1-16:1, 2-18:1) transport, ER membrane-Golgi membrane (reversible) (r_3794_REV)
   diglyceride (1-16:1, 2-18:1) [Golgi membrane] => diglyceride (1-16:1, 2-18:1) [endoplasmic reticulum membrane]

1365. diglyceride (1-16:1, 2-18:1) transport, ER membrane-Golgi membrane (r_3794)
   diglyceride (1-16:1, 2-18:1) [endoplasmic reticulum membrane] => diglyceride (1-16:1, 2-18:1) [Golgi membrane]

1366. diglyceride (1-16:1, 2-18:1) [endoplasmic reticulum membrane] SLIME rxn (r_4091)
   diglyceride (1-16:1, 2-18:1) [endoplasmic reticulum membrane] => 0.592944 diglyceride backbone [endoplasmic reticulum membrane] + 0.254413 C16:1 chain [cytoplasm] + 0.282467 C18:1 chain [cytoplasm]

1367. diglyceride (1-16:1, 2-18:1) transport, cytoplasm-ER membrane (reversible) (r_3559_REV)
   diglyceride (1-16:1, 2-18:1) [endoplasmic reticulum membrane] => diglyceride (1-16:1, 2-18:1) [cytoplasm]

1368. diglyceride (1-16:1, 2-18:1) transport, cytoplasm-ER membrane (r_3559)
   diglyceride (1-16:1, 2-18:1) [cytoplasm] => diglyceride (1-16:1, 2-18:1) [endoplasmic reticulum membrane]

1369. diglyceride (1-16:1, 2-18:1) transport, cytoplasm-lipid particle (r_3593)
   diglyceride (1-16:1, 2-18:1) [cytoplasm] => diglyceride (1-16:1, 2-18:1) [lipid particle]

1370. diglyceride (1-16:1, 2-18:1) transport, cytoplasm-lipid particle (reversible) (r_3593_REV)
   diglyceride (1-16:1, 2-18:1) [lipid particle] => diglyceride (1-16:1, 2-18:1) [cytoplasm]

1371. diglyceride (1-16:1, 2-18:1) transport, nucleus-cytoplasm (reversible) (r_3645_REV)
   diglyceride (1-16:1, 2-18:1) [cytoplasm] => diglyceride (1-16:1, 2-18:1) [nucleus]

1372. diglyceride (1-16:1, 2-18:1) transport, nucleus-cytoplasm (r_3645)
   diglyceride (1-16:1, 2-18:1) [nucleus] => diglyceride (1-16:1, 2-18:1) [cytoplasm]

1373. diglyceride (1-16:1, 2-18:1) transport, mitochondrial membrane-cytoplasm (reversible) (r_3677_REV)
   diglyceride (1-16:1, 2-18:1) [cytoplasm] => diglyceride (1-16:1, 2-18:1) [mitochondrial membrane]

1374. diglyceride (1-16:1, 2-18:1) transport, mitochondrial membrane-cytoplasm (r_3677)
   diglyceride (1-16:1, 2-18:1) [mitochondrial membrane] => diglyceride (1-16:1, 2-18:1) [cytoplasm]

1375. IPC synthase (PI (1-18:0, 2-18:1) ceramide-2' (C24)) (r_3450), EC 2.-.-.-
   ceramide-2' (C24) [Golgi] + 1-phosphatidyl-1D-myo-inositol (1-18:0, 2-18:1) [Golgi membrane] => inositol-P-ceramide B' (C24) [Golgi] + diglyceride (1-18:0, 2-18:1) [Golgi membrane]
   Genes: KEI1 and AUR1

1376. diglyceride (1-18:0, 2-18:1) transport, ER membrane-Golgi membrane (reversible) (r_3795_REV)
   diglyceride (1-18:0, 2-18:1) [Golgi membrane] => diglyceride (1-18:0, 2-18:1) [endoplasmic reticulum membrane]

1377. diglyceride (1-18:0, 2-18:1) transport, ER membrane-Golgi membrane (r_3795)
   diglyceride (1-18:0, 2-18:1) [endoplasmic reticulum membrane] => diglyceride (1-18:0, 2-18:1) [Golgi membrane]

1378. diglyceride (1-18:0, 2-18:1) [endoplasmic reticulum membrane] SLIME rxn (r_4093)
   diglyceride (1-18:0, 2-18:1) [endoplasmic reticulum membrane] => 0.623014 diglyceride backbone [endoplasmic reticulum membrane] + 0.284483 C18:0 chain [cytoplasm] + 0.282467 C18:1 chain [cytoplasm]

1379. diglyceride (1-18:0, 2-18:1) transport, cytoplasm-ER membrane (reversible) (r_3560_REV)
   diglyceride (1-18:0, 2-18:1) [endoplasmic reticulum membrane] => diglyceride (1-18:0, 2-18:1) [cytoplasm]

1380. diglyceride (1-18:0, 2-18:1) transport, cytoplasm-ER membrane (r_3560)
   diglyceride (1-18:0, 2-18:1) [cytoplasm] => diglyceride (1-18:0, 2-18:1) [endoplasmic reticulum membrane]

1381. diglyceride (1-18:0, 2-18:1) transport, cytoplasm-lipid particle (r_3594)
   diglyceride (1-18:0, 2-18:1) [cytoplasm] => diglyceride (1-18:0, 2-18:1) [lipid particle]

1382. diglyceride (1-18:0, 2-18:1) transport, cytoplasm-lipid particle (reversible) (r_3594_REV)
   diglyceride (1-18:0, 2-18:1) [lipid particle] => diglyceride (1-18:0, 2-18:1) [cytoplasm]

1383. diglyceride (1-18:0, 2-18:1) transport, nucleus-cytoplasm (reversible) (r_3646_REV)
   diglyceride (1-18:0, 2-18:1) [cytoplasm] => diglyceride (1-18:0, 2-18:1) [nucleus]

1384. diglyceride (1-18:0, 2-18:1) transport, nucleus-cytoplasm (r_3646)
   diglyceride (1-18:0, 2-18:1) [nucleus] => diglyceride (1-18:0, 2-18:1) [cytoplasm]

1385. IPC synthase (PI (1-18:1, 2-18:1) ceramide-2' (C24)) (r_3451), EC 2.-.-.-
   ceramide-2' (C24) [Golgi] + 1-phosphatidyl-1D-myo-inositol (1-18:1, 2-18:1) [Golgi membrane] => inositol-P-ceramide B' (C24) [Golgi] + diglyceride (1-18:1, 2-18:1) [Golgi membrane]
   Genes: KEI1 and AUR1

1386. diglyceride (1-18:1, 2-18:1) transport, ER membrane-Golgi membrane (reversible) (r_3796_REV)
   diglyceride (1-18:1, 2-18:1) [Golgi membrane] => diglyceride (1-18:1, 2-18:1) [endoplasmic reticulum membrane]

1387. diglyceride (1-18:1, 2-18:1) transport, ER membrane-Golgi membrane (r_3796)
   diglyceride (1-18:1, 2-18:1) [endoplasmic reticulum membrane] => diglyceride (1-18:1, 2-18:1) [Golgi membrane]

1388. diglyceride (1-18:1, 2-18:1) [endoplasmic reticulum membrane] SLIME rxn (r_4095)
   diglyceride (1-18:1, 2-18:1) [endoplasmic reticulum membrane] => 0.620998 diglyceride backbone [endoplasmic reticulum membrane] + 0.564934 C18:1 chain [cytoplasm]

1389. diglyceride (1-18:1, 2-18:1) transport, cytoplasm-ER membrane (reversible) (r_3561_REV)
   diglyceride (1-18:1, 2-18:1) [endoplasmic reticulum membrane] => diglyceride (1-18:1, 2-18:1) [cytoplasm]

1390. diglyceride (1-18:1, 2-18:1) transport, cytoplasm-ER membrane (r_3561)
   diglyceride (1-18:1, 2-18:1) [cytoplasm] => diglyceride (1-18:1, 2-18:1) [endoplasmic reticulum membrane]

1391. diglyceride (1-18:1, 2-18:1) transport, cytoplasm-lipid particle (r_3595)
   diglyceride (1-18:1, 2-18:1) [cytoplasm] => diglyceride (1-18:1, 2-18:1) [lipid particle]

1392. diglyceride (1-18:1, 2-18:1) transport, cytoplasm-lipid particle (reversible) (r_3595_REV)
   diglyceride (1-18:1, 2-18:1) [lipid particle] => diglyceride (1-18:1, 2-18:1) [cytoplasm]

1393. diglyceride (1-18:1, 2-18:1) transport, nucleus-cytoplasm (reversible) (r_3647_REV)
   diglyceride (1-18:1, 2-18:1) [cytoplasm] => diglyceride (1-18:1, 2-18:1) [nucleus]

1394. diglyceride (1-18:1, 2-18:1) transport, nucleus-cytoplasm (r_3647)
   diglyceride (1-18:1, 2-18:1) [nucleus] => diglyceride (1-18:1, 2-18:1) [cytoplasm]

1395. ceramide-2' (C24) [Golgi] SLIME rxn (r_4070)
   ceramide-2' (C24) [Golgi] => 0.668141 ceramide backbone [Golgi] + 0.284483 C18:0 chain [cytoplasm] + 0.368644 C24:0 chain [cytoplasm]

1396. ceramide transport (r_4051)
   ceramide backbone [Golgi] => ceramide backbone [cytoplasm]

1397. ceramide-2' (sphinganine:n-C24:0OH) transport (reversible) (r_1121_REV)
   ceramide-2' (C24) [Golgi] => ceramide-2' (C24) [endoplasmic reticulum]

1398. ceramide-1 hydroxylase (26C) (No1) (r_0262No1)
   ceramide-1 (C26) [endoplasmic reticulum] + H+ [endoplasmic reticulum] + NADPH [endoplasmic reticulum] + oxygen [endoplasmic reticulum] + 3.0864e-07 prot_A0A0A8L5Q6 [cytoplasm] => ceramide-2' (C26) [endoplasmic reticulum] + H2O [endoplasmic reticulum] + NADP(+) [endoplasmic reticulum]
   Genes: SCS7

1399. ceramide-2' (sphinganine:n-C26:0OH) transport (r_1122)
   ceramide-2' (C26) [endoplasmic reticulum] => ceramide-2' (C26) [Golgi]

1400. IPC synthase (PI (1-16:0, 2-16:1) ceramide-2' (C26)) (r_3452), EC 2.-.-.-
   ceramide-2' (C26) [Golgi] + 1-phosphatidyl-1D-myo-inositol (1-16:0, 2-16:1) [Golgi membrane] => inositol-P-ceramide B' (C26) [Golgi] + diglyceride (1-16:0, 2-16:1) [Golgi membrane]
   Genes: KEI1 and AUR1

1401. inositol-P-ceramide B' (C26) [Golgi] SLIME rxn (r_1450)
   inositol-P-ceramide B' (C26) [Golgi] => 0.938317 inositol-P-ceramide backbone [Golgi] + 0.284483 C18:0 chain [cytoplasm] + 0.396698 C26:0 chain [cytoplasm]

1402. IPC transport (r_1858)
   inositol-P-ceramide B' (C26) [Golgi] => inositol-P-ceramide B' (C26) [endoplasmic reticulum]

1403. IPC transport (reversible) (r_1858_REV)
   inositol-P-ceramide B' (C26) [endoplasmic reticulum] => inositol-P-ceramide B' (C26) [Golgi]

1404. IPC synthase (PI (1-16:1, 2-16:1) ceramide-2' (C26)) (r_3453), EC 2.-.-.-
   ceramide-2' (C26) [Golgi] + 1-phosphatidyl-1D-myo-inositol (1-16:1, 2-16:1) [Golgi membrane] => inositol-P-ceramide B' (C26) [Golgi] + diglyceride (1-16:1, 2-16:1) [Golgi membrane]
   Genes: KEI1 and AUR1

1405. IPC synthase (PI (1-18:0, 2-16:1) ceramide-2' (C26)) (r_3454), EC 2.-.-.-
   ceramide-2' (C26) [Golgi] + 1-phosphatidyl-1D-myo-inositol (1-18:0, 2-16:1) [Golgi membrane] => inositol-P-ceramide B' (C26) [Golgi] + diglyceride (1-18:0, 2-16:1) [Golgi membrane]
   Genes: KEI1 and AUR1

1406. IPC synthase (PI (1-18:1, 2-16:1) ceramide-2' (C26)) (r_3455), EC 2.-.-.-
   ceramide-2' (C26) [Golgi] + 1-phosphatidyl-1D-myo-inositol (1-18:1, 2-16:1) [Golgi membrane] => inositol-P-ceramide B' (C26) [Golgi] + diglyceride (1-18:1, 2-16:1) [Golgi membrane]
   Genes: KEI1 and AUR1

1407. IPC synthase (PI (1-16:0, 2-18:1) ceramide-2' (C26)) (r_3456), EC 2.-.-.-
   ceramide-2' (C26) [Golgi] + 1-phosphatidyl-1D-myo-inositol (1-16:0, 2-18:1) [Golgi membrane] => inositol-P-ceramide B' (C26) [Golgi] + diglyceride (1-16:0, 2-18:1) [Golgi membrane]
   Genes: KEI1 and AUR1

1408. IPC synthase (PI (1-16:1, 2-18:1) ceramide-2' (C26)) (r_3457), EC 2.-.-.-
   ceramide-2' (C26) [Golgi] + 1-phosphatidyl-1D-myo-inositol (1-16:1, 2-18:1) [Golgi membrane] => inositol-P-ceramide B' (C26) [Golgi] + diglyceride (1-16:1, 2-18:1) [Golgi membrane]
   Genes: KEI1 and AUR1

1409. IPC synthase (PI (1-18:0, 2-18:1) ceramide-2' (C26)) (r_3458), EC 2.-.-.-
   ceramide-2' (C26) [Golgi] + 1-phosphatidyl-1D-myo-inositol (1-18:0, 2-18:1) [Golgi membrane] => inositol-P-ceramide B' (C26) [Golgi] + diglyceride (1-18:0, 2-18:1) [Golgi membrane]
   Genes: KEI1 and AUR1

1410. IPC synthase (PI (1-18:1, 2-18:1) ceramide-2' (C26)) (r_3459), EC 2.-.-.-
   ceramide-2' (C26) [Golgi] + 1-phosphatidyl-1D-myo-inositol (1-18:1, 2-18:1) [Golgi membrane] => inositol-P-ceramide B' (C26) [Golgi] + diglyceride (1-18:1, 2-18:1) [Golgi membrane]
   Genes: KEI1 and AUR1

1411. ceramide-2' (C26) [Golgi] SLIME rxn (r_4071)
   ceramide-2' (C26) [Golgi] => 0.696195 ceramide backbone [Golgi] + 0.284483 C18:0 chain [cytoplasm] + 0.396698 C26:0 chain [cytoplasm]

1412. ceramide-2' (sphinganine:n-C26:0OH) transport (reversible) (r_1122_REV)
   ceramide-2' (C26) [Golgi] => ceramide-2' (C26) [endoplasmic reticulum]

1413. ceramide-3 synthase (24C) (No1) (r_0267No1)
   ceramide-2 (C24) [endoplasmic reticulum] + H+ [endoplasmic reticulum] + NADPH [endoplasmic reticulum] + oxygen [endoplasmic reticulum] + 3.0864e-07 prot_A0A0A8L5Q6 [cytoplasm] => ceramide-3 (C24) [endoplasmic reticulum] + H2O [endoplasmic reticulum] + NADP(+) [endoplasmic reticulum]
   Genes: SCS7

1414. ceramide-3 (Phytosphingosine:n-C24:0OH) transport (r_1123)
   ceramide-3 (C24) [endoplasmic reticulum] => ceramide-3 (C24) [Golgi]

1415. IPC synthase (PI (1-16:0, 2-16:1) ceramide-3 (C24)) (r_3476), EC 2.-.-.-
   ceramide-3 (C24) [Golgi] + 1-phosphatidyl-1D-myo-inositol (1-16:0, 2-16:1) [Golgi membrane] => inositol-P-ceramide C (C24) [Golgi] + diglyceride (1-16:0, 2-16:1) [Golgi membrane]
   Genes: KEI1 and AUR1

1416. inositol-P-ceramide C (C24) [Golgi] SLIME rxn (r_1451)
   inositol-P-ceramide C (C24) [Golgi] => 0.926263 inositol-P-ceramide backbone [Golgi] + 0.284483 C18:0 chain [cytoplasm] + 0.368644 C24:0 chain [cytoplasm]

1417. IPC transport (r_1854)
   inositol-P-ceramide C (C24) [Golgi] => inositol-P-ceramide C (C24) [endoplasmic reticulum]

1418. IPC transport (reversible) (r_1854_REV)
   inositol-P-ceramide C (C24) [endoplasmic reticulum] => inositol-P-ceramide C (C24) [Golgi]

1419. IPC synthase (PI (1-16:1, 2-16:1) ceramide-3 (C24)) (r_3477), EC 2.-.-.-
   ceramide-3 (C24) [Golgi] + 1-phosphatidyl-1D-myo-inositol (1-16:1, 2-16:1) [Golgi membrane] => inositol-P-ceramide C (C24) [Golgi] + diglyceride (1-16:1, 2-16:1) [Golgi membrane]
   Genes: KEI1 and AUR1

1420. IPC synthase (PI (1-18:0, 2-16:1) ceramide-3 (C24)) (r_3478), EC 2.-.-.-
   ceramide-3 (C24) [Golgi] + 1-phosphatidyl-1D-myo-inositol (1-18:0, 2-16:1) [Golgi membrane] => inositol-P-ceramide C (C24) [Golgi] + diglyceride (1-18:0, 2-16:1) [Golgi membrane]
   Genes: KEI1 and AUR1

1421. IPC synthase (PI (1-18:1, 2-16:1) ceramide-3 (C24)) (r_3479), EC 2.-.-.-
   ceramide-3 (C24) [Golgi] + 1-phosphatidyl-1D-myo-inositol (1-18:1, 2-16:1) [Golgi membrane] => inositol-P-ceramide C (C24) [Golgi] + diglyceride (1-18:1, 2-16:1) [Golgi membrane]
   Genes: KEI1 and AUR1

1422. IPC synthase (PI (1-16:0, 2-18:1) ceramide-3 (C24)) (r_3480), EC 2.-.-.-
   ceramide-3 (C24) [Golgi] + 1-phosphatidyl-1D-myo-inositol (1-16:0, 2-18:1) [Golgi membrane] => inositol-P-ceramide C (C24) [Golgi] + diglyceride (1-16:0, 2-18:1) [Golgi membrane]
   Genes: KEI1 and AUR1

1423. IPC synthase (PI (1-16:1, 2-18:1) ceramide-3 (C24)) (r_3481), EC 2.-.-.-
   ceramide-3 (C24) [Golgi] + 1-phosphatidyl-1D-myo-inositol (1-16:1, 2-18:1) [Golgi membrane] => inositol-P-ceramide C (C24) [Golgi] + diglyceride (1-16:1, 2-18:1) [Golgi membrane]
   Genes: KEI1 and AUR1

1424. IPC synthase (PI (1-18:0, 2-18:1) ceramide-3 (C24)) (r_3482), EC 2.-.-.-
   ceramide-3 (C24) [Golgi] + 1-phosphatidyl-1D-myo-inositol (1-18:0, 2-18:1) [Golgi membrane] => inositol-P-ceramide C (C24) [Golgi] + diglyceride (1-18:0, 2-18:1) [Golgi membrane]
   Genes: KEI1 and AUR1

1425. IPC synthase (PI (1-18:1, 2-18:1) ceramide-3 (C24)) (r_3483), EC 2.-.-.-
   ceramide-3 (C24) [Golgi] + 1-phosphatidyl-1D-myo-inositol (1-18:1, 2-18:1) [Golgi membrane] => inositol-P-ceramide C (C24) [Golgi] + diglyceride (1-18:1, 2-18:1) [Golgi membrane]
   Genes: KEI1 and AUR1

1426. ceramide-3 (C24) [Golgi] SLIME rxn (r_4072)
   ceramide-3 (C24) [Golgi] => 0.684141 ceramide backbone [Golgi] + 0.284483 C18:0 chain [cytoplasm] + 0.368644 C24:0 chain [cytoplasm]

1427. ceramide-3 (Phytosphingosine:n-C24:0OH) transport (reversible) (r_1123_REV)
   ceramide-3 (C24) [Golgi] => ceramide-3 (C24) [endoplasmic reticulum]

1428. ceramide-4 synthase (24C) (No1) (r_0269No1)
   ceramide-3 (C24) [endoplasmic reticulum] + H+ [endoplasmic reticulum] + NADPH [endoplasmic reticulum] + oxygen [endoplasmic reticulum] + 3.0864e-07 prot_A0A0A8L5Q6 [cytoplasm] => ceramide-4 (C24) [endoplasmic reticulum] + H2O [endoplasmic reticulum] + NADP(+) [endoplasmic reticulum]
   Genes: SCS7

1429. ceramide transport (reversible) (r_1678_REV)
   ceramide-4 (C24) [endoplasmic reticulum] => ceramide-4 (C24) [Golgi]

1430. IPC synthase (PI (1-16:0, 2-16:1) ceramide-4 (C24)) (r_3492), EC 2.-.-.-
   ceramide-4 (C24) [Golgi] + 1-phosphatidyl-1D-myo-inositol (1-16:0, 2-16:1) [Golgi membrane] => inositol-P-ceramide D (C24) [Golgi] + diglyceride (1-16:0, 2-16:1) [Golgi membrane]
   Genes: KEI1 and AUR1

1431. inositol-P-ceramide D (C24) [Golgi] SLIME rxn (r_1457)
   inositol-P-ceramide D (C24) [Golgi] => 0.942262 inositol-P-ceramide backbone [Golgi] + 0.284483 C18:0 chain [cytoplasm] + 0.368644 C24:0 chain [cytoplasm]

1432. IPC transport (r_1855)
   inositol-P-ceramide D (C24) [Golgi] => inositol-P-ceramide D (C24) [endoplasmic reticulum]

1433. IPC transport (reversible) (r_1855_REV)
   inositol-P-ceramide D (C24) [endoplasmic reticulum] => inositol-P-ceramide D (C24) [Golgi]

1434. IPC synthase (PI (1-16:1, 2-16:1) ceramide-4 (C24)) (r_3493), EC 2.-.-.-
   ceramide-4 (C24) [Golgi] + 1-phosphatidyl-1D-myo-inositol (1-16:1, 2-16:1) [Golgi membrane] => inositol-P-ceramide D (C24) [Golgi] + diglyceride (1-16:1, 2-16:1) [Golgi membrane]
   Genes: KEI1 and AUR1

1435. IPC synthase (PI (1-18:0, 2-16:1) ceramide-4 (C24)) (r_3494), EC 2.-.-.-
   ceramide-4 (C24) [Golgi] + 1-phosphatidyl-1D-myo-inositol (1-18:0, 2-16:1) [Golgi membrane] => inositol-P-ceramide D (C24) [Golgi] + diglyceride (1-18:0, 2-16:1) [Golgi membrane]
   Genes: KEI1 and AUR1

1436. IPC synthase (PI (1-18:1, 2-16:1) ceramide-4 (C24)) (r_3495), EC 2.-.-.-
   ceramide-4 (C24) [Golgi] + 1-phosphatidyl-1D-myo-inositol (1-18:1, 2-16:1) [Golgi membrane] => inositol-P-ceramide D (C24) [Golgi] + diglyceride (1-18:1, 2-16:1) [Golgi membrane]
   Genes: KEI1 and AUR1

1437. IPC synthase (PI (1-16:0, 2-18:1) ceramide-4 (C24)) (r_3496), EC 2.-.-.-
   ceramide-4 (C24) [Golgi] + 1-phosphatidyl-1D-myo-inositol (1-16:0, 2-18:1) [Golgi membrane] => inositol-P-ceramide D (C24) [Golgi] + diglyceride (1-16:0, 2-18:1) [Golgi membrane]
   Genes: KEI1 and AUR1

1438. IPC synthase (PI (1-16:1, 2-18:1) ceramide-4 (C24)) (r_3497), EC 2.-.-.-
   ceramide-4 (C24) [Golgi] + 1-phosphatidyl-1D-myo-inositol (1-16:1, 2-18:1) [Golgi membrane] => inositol-P-ceramide D (C24) [Golgi] + diglyceride (1-16:1, 2-18:1) [Golgi membrane]
   Genes: KEI1 and AUR1

1439. IPC synthase (PI (1-18:0, 2-18:1) ceramide-4 (C24)) (r_3498), EC 2.-.-.-
   ceramide-4 (C24) [Golgi] + 1-phosphatidyl-1D-myo-inositol (1-18:0, 2-18:1) [Golgi membrane] => inositol-P-ceramide D (C24) [Golgi] + diglyceride (1-18:0, 2-18:1) [Golgi membrane]
   Genes: KEI1 and AUR1

1440. IPC synthase (PI (1-18:1, 2-18:1) ceramide-4 (C24)) (r_3499), EC 2.-.-.-
   ceramide-4 (C24) [Golgi] + 1-phosphatidyl-1D-myo-inositol (1-18:1, 2-18:1) [Golgi membrane] => inositol-P-ceramide D (C24) [Golgi] + diglyceride (1-18:1, 2-18:1) [Golgi membrane]
   Genes: KEI1 and AUR1

1441. ceramide transport (r_1678)
   ceramide-4 (C24) [Golgi] => ceramide-4 (C24) [endoplasmic reticulum]

1442. ceramide-4 (C24) [Golgi] SLIME rxn (r_4074)
   ceramide-4 (C24) [Golgi] => 0.70014 ceramide backbone [Golgi] + 0.284483 C18:0 chain [cytoplasm] + 0.368644 C24:0 chain [cytoplasm]

1443. ceramide-3 synthase (26C) (No1) (r_0268No1)
   ceramide-2 (C26) [endoplasmic reticulum] + H+ [endoplasmic reticulum] + NADPH [endoplasmic reticulum] + oxygen [endoplasmic reticulum] + 3.0864e-07 prot_A0A0A8L5Q6 [cytoplasm] => ceramide-3 (C26) [endoplasmic reticulum] + H2O [endoplasmic reticulum] + NADP(+) [endoplasmic reticulum]
   Genes: SCS7

1444. ceramide-3 (Phytosphingosine:n-C26:0OH) transport (r_1124)
   ceramide-3 (C26) [endoplasmic reticulum] => ceramide-3 (C26) [Golgi]

1445. IPC synthase (PI (1-16:0, 2-16:1) ceramide-3 (C26)) (r_3484), EC 2.-.-.-
   ceramide-3 (C26) [Golgi] + 1-phosphatidyl-1D-myo-inositol (1-16:0, 2-16:1) [Golgi membrane] => inositol-P-ceramide C (C26) [Golgi] + diglyceride (1-16:0, 2-16:1) [Golgi membrane]
   Genes: KEI1 and AUR1

1446. inositol-P-ceramide C (C26) [Golgi] SLIME rxn (r_1452)
   inositol-P-ceramide C (C26) [Golgi] => 0.954317 inositol-P-ceramide backbone [Golgi] + 0.284483 C18:0 chain [cytoplasm] + 0.396698 C26:0 chain [cytoplasm]

1447. IPC transport (r_1859)
   inositol-P-ceramide C (C26) [Golgi] => inositol-P-ceramide C (C26) [endoplasmic reticulum]

1448. IPC transport (reversible) (r_1859_REV)
   inositol-P-ceramide C (C26) [endoplasmic reticulum] => inositol-P-ceramide C (C26) [Golgi]

1449. IPC synthase (PI (1-16:1, 2-16:1) ceramide-3 (C26)) (r_3485), EC 2.-.-.-
   ceramide-3 (C26) [Golgi] + 1-phosphatidyl-1D-myo-inositol (1-16:1, 2-16:1) [Golgi membrane] => inositol-P-ceramide C (C26) [Golgi] + diglyceride (1-16:1, 2-16:1) [Golgi membrane]
   Genes: KEI1 and AUR1

1450. IPC synthase (PI (1-18:0, 2-16:1) ceramide-3 (C26)) (r_3486), EC 2.-.-.-
   ceramide-3 (C26) [Golgi] + 1-phosphatidyl-1D-myo-inositol (1-18:0, 2-16:1) [Golgi membrane] => inositol-P-ceramide C (C26) [Golgi] + diglyceride (1-18:0, 2-16:1) [Golgi membrane]
   Genes: KEI1 and AUR1

1451. IPC synthase (PI (1-18:1, 2-16:1) ceramide-3 (C26)) (r_3487), EC 2.-.-.-
   ceramide-3 (C26) [Golgi] + 1-phosphatidyl-1D-myo-inositol (1-18:1, 2-16:1) [Golgi membrane] => inositol-P-ceramide C (C26) [Golgi] + diglyceride (1-18:1, 2-16:1) [Golgi membrane]
   Genes: KEI1 and AUR1

1452. IPC synthase (PI (1-16:0, 2-18:1) ceramide-3 (C26)) (r_3488), EC 2.-.-.-
   ceramide-3 (C26) [Golgi] + 1-phosphatidyl-1D-myo-inositol (1-16:0, 2-18:1) [Golgi membrane] => inositol-P-ceramide C (C26) [Golgi] + diglyceride (1-16:0, 2-18:1) [Golgi membrane]
   Genes: KEI1 and AUR1

1453. IPC synthase (PI (1-16:1, 2-18:1) ceramide-3 (C26)) (r_3489), EC 2.-.-.-
   ceramide-3 (C26) [Golgi] + 1-phosphatidyl-1D-myo-inositol (1-16:1, 2-18:1) [Golgi membrane] => inositol-P-ceramide C (C26) [Golgi] + diglyceride (1-16:1, 2-18:1) [Golgi membrane]
   Genes: KEI1 and AUR1

1454. IPC synthase (PI (1-18:0, 2-18:1) ceramide-3 (C26)) (r_3490), EC 2.-.-.-
   ceramide-3 (C26) [Golgi] + 1-phosphatidyl-1D-myo-inositol (1-18:0, 2-18:1) [Golgi membrane] => inositol-P-ceramide C (C26) [Golgi] + diglyceride (1-18:0, 2-18:1) [Golgi membrane]
   Genes: KEI1 and AUR1

1455. IPC synthase (PI (1-18:1, 2-18:1) ceramide-3 (C26)) (r_3491), EC 2.-.-.-
   ceramide-3 (C26) [Golgi] + 1-phosphatidyl-1D-myo-inositol (1-18:1, 2-18:1) [Golgi membrane] => inositol-P-ceramide C (C26) [Golgi] + diglyceride (1-18:1, 2-18:1) [Golgi membrane]
   Genes: KEI1 and AUR1

1456. ceramide-3 (C26) [Golgi] SLIME rxn (r_4073)
   ceramide-3 (C26) [Golgi] => 0.712194 ceramide backbone [Golgi] + 0.284483 C18:0 chain [cytoplasm] + 0.396698 C26:0 chain [cytoplasm]

1457. ceramide-3 (Phytosphingosine:n-C26:0OH) transport (reversible) (r_1124_REV)
   ceramide-3 (C26) [Golgi] => ceramide-3 (C26) [endoplasmic reticulum]

1458. ceramide-4 synthase (26C) (No1) (r_0270No1)
   ceramide-3 (C26) [endoplasmic reticulum] + H+ [endoplasmic reticulum] + NADPH [endoplasmic reticulum] + oxygen [endoplasmic reticulum] + 3.0864e-07 prot_A0A0A8L5Q6 [cytoplasm] => ceramide-4 (C26) [endoplasmic reticulum] + H2O [endoplasmic reticulum] + NADP(+) [endoplasmic reticulum]
   Genes: SCS7

1459. ceramide transport (reversible) (r_1681_REV)
   ceramide-4 (C26) [endoplasmic reticulum] => ceramide-4 (C26) [Golgi]

1460. IPC synthase (PI (1-16:0, 2-16:1) ceramide-4 (C26)) (r_3500), EC 2.-.-.-
   ceramide-4 (C26) [Golgi] + 1-phosphatidyl-1D-myo-inositol (1-16:0, 2-16:1) [Golgi membrane] => inositol-P-ceramide D (C26) [Golgi] + diglyceride (1-16:0, 2-16:1) [Golgi membrane]
   Genes: KEI1 and AUR1

1461. inositol-P-ceramide D (C26) [Golgi] SLIME rxn (r_1458)
   inositol-P-ceramide D (C26) [Golgi] => 0.970316 inositol-P-ceramide backbone [Golgi] + 0.284483 C18:0 chain [cytoplasm] + 0.396698 C26:0 chain [cytoplasm]

1462. IPC transport (r_1860)
   inositol-P-ceramide D (C26) [Golgi] => inositol-P-ceramide D (C26) [endoplasmic reticulum]

1463. IPC transport (reversible) (r_1860_REV)
   inositol-P-ceramide D (C26) [endoplasmic reticulum] => inositol-P-ceramide D (C26) [Golgi]

1464. IPC synthase (PI (1-16:1, 2-16:1) ceramide-4 (C26)) (r_3501), EC 2.-.-.-
   ceramide-4 (C26) [Golgi] + 1-phosphatidyl-1D-myo-inositol (1-16:1, 2-16:1) [Golgi membrane] => inositol-P-ceramide D (C26) [Golgi] + diglyceride (1-16:1, 2-16:1) [Golgi membrane]
   Genes: KEI1 and AUR1

1465. IPC synthase (PI (1-18:0, 2-16:1) ceramide-4 (C26)) (r_3502), EC 2.-.-.-
   ceramide-4 (C26) [Golgi] + 1-phosphatidyl-1D-myo-inositol (1-18:0, 2-16:1) [Golgi membrane] => inositol-P-ceramide D (C26) [Golgi] + diglyceride (1-18:0, 2-16:1) [Golgi membrane]
   Genes: KEI1 and AUR1

1466. IPC synthase (PI (1-18:1, 2-16:1) ceramide-4 (C26)) (r_3503), EC 2.-.-.-
   ceramide-4 (C26) [Golgi] + 1-phosphatidyl-1D-myo-inositol (1-18:1, 2-16:1) [Golgi membrane] => inositol-P-ceramide D (C26) [Golgi] + diglyceride (1-18:1, 2-16:1) [Golgi membrane]
   Genes: KEI1 and AUR1

1467. IPC synthase (PI (1-16:0, 2-18:1) ceramide-4 (C26)) (r_3504), EC 2.-.-.-
   ceramide-4 (C26) [Golgi] + 1-phosphatidyl-1D-myo-inositol (1-16:0, 2-18:1) [Golgi membrane] => inositol-P-ceramide D (C26) [Golgi] + diglyceride (1-16:0, 2-18:1) [Golgi membrane]
   Genes: KEI1 and AUR1

1468. IPC synthase (PI (1-16:1, 2-18:1) ceramide-4 (C26)) (r_3505), EC 2.-.-.-
   ceramide-4 (C26) [Golgi] + 1-phosphatidyl-1D-myo-inositol (1-16:1, 2-18:1) [Golgi membrane] => inositol-P-ceramide D (C26) [Golgi] + diglyceride (1-16:1, 2-18:1) [Golgi membrane]
   Genes: KEI1 and AUR1